A KEGG organism pathway
Organism: Thermostichus vulcanus (Prokaryotes > Bacteria > Cyanobacteriota > Thermostichus) (part 4 of 6)
Genes are placed on KEGG's reference pathway by orthology. The organism may not use every step.

[Reaction sequence 53 (genes listed for only part of it)]
1) Sulfur-carrier protein <=> Adenylyl-[sulfur-carrier protein]. Reaction R07459. No gene is listed for this step.
2) Adenylyl-[sulfur-carrier protein] <=> Thiocarboxy-[sulfur-carrier protein]. Reaction R07461. No gene is listed for this step.
3) New starting compound: Glycine <=> Iminoglycine. Glycine + Oxygen <=> Iminoglycine + Hydrogen peroxide (R07463, EC 1.4.3.19). Catalysed by glycine oxidase: NIES2134_103350.
4) 1-Deoxy-D-xylulose 5-phosphate + Iminoglycine + Thiocarboxy-[sulfur-carrier protein] <=> 2-[(2R,5Z)-2-Carboxy-4-methylthiazol-5(2H)-ylidene]ethyl phosphate. 1-Deoxy-D-xylulose 5-phosphate + Iminoglycine + Thiocarboxy-[sulfur-carrier protein] <=> 2-[(2R,5Z)-2-Carboxy-4-methylthiazol-5(2H)-ylidene]ethyl phosphate + Sulfur-carrier protein + 2 H2O (R10247, EC 2.8.1.10). Catalysed by thiazole synthase: thiG (NIES2134_103500).
5) 2-[(2R,5Z)-2-Carboxy-4-methylthiazol-5(2H)-ylidene]ethyl phosphate <=> 2-(2-Carboxy-4-methylthiazol-5-yl)ethyl phosphate. Reaction R09977. No gene is listed for this step.
6) New starting compound: Aminoimidazole ribotide <=> 4-Amino-2-methyl-5-(phosphooxymethyl)pyrimidine. Aminoimidazole ribotide + S-Adenosyl-L-methionine <=> 4-Amino-2-methyl-5-(phosphooxymethyl)pyrimidine + 5'-Deoxyadenosine + L-Methionine + Formate + CO (R03472, EC 4.1.99.17). Catalysed by phosphomethylpyrimidine synthase: thiC (NIES2134_100580).
7) 4-Amino-2-methyl-5-(phosphooxymethyl)pyrimidine <=> 4-Amino-5-hydroxymethyl-2-methylpyrimidine diphosphate. Reaction R04509. No gene is listed for this step.
8) 4-Amino-5-hydroxymethyl-2-methylpyrimidine diphosphate + 2-(2-Carboxy-4-methylthiazol-5-yl)ethyl phosphate <=> Thiamin monophosphate. 4-Amino-5-hydroxymethyl-2-methylpyrimidine diphosphate + 2-(2-Carboxy-4-methylthiazol-5-yl)ethyl phosphate <=> Thiamin monophosphate + Diphosphate + CO2 (R10712, EC 2.5.1.3). Catalysed by thiamine-phosphate pyrophosphorylase: thiE (NIES2134_118740).
9) Thiamin monophosphate <=> Thiamin diphosphate. ATP + Thiamin monophosphate <=> ADP + Thiamin diphosphate (R00617, EC 2.7.4.16). Catalysed by thiamine-monophosphate kinase: NIES2134_103370.

[Reaction sequence 54 (genes listed for only part of it)]
1) ADP <=> dADP. Reaction R02017. No gene is listed for this step.
2) dADP <=> dATP. ATP + dADP <=> ADP + dATP (R01137, EC 2.7.4.6). Catalysed by nucleoside-diphosphate kinase: NIES2134_101070.
3) New starting compound: GDP <=> dGDP. Reaction R02019. No gene is listed for this step.
4) dGDP <=> dGTP. ATP + dGDP <=> ADP + dGTP (R01857, EC 2.7.4.6). Catalysed by nucleoside-diphosphate kinase: NIES2134_101070.
5) New starting compound: CDP <=> dCDP. Reaction R02024. No gene is listed for this step.
6) dCDP <=> dCTP. ATP + dCDP <=> ADP + dCTP (R02326, EC 2.7.4.6). Catalysed by nucleoside-diphosphate kinase: NIES2134_101070.
7) New starting compound: UDP <=> dUDP. Reaction R02018. No gene is listed for this step.
8) dUDP <=> dUTP. ATP + dUDP <=> ADP + dUTP (R02331, EC 2.7.4.6). Catalysed by nucleoside-diphosphate kinase: NIES2134_101070.

[Reaction sequence 55 (genes listed for only part of it)]
1) GTP <=> (8S)-3',8-Cyclo-7,8-dihydroguanosine 5'-triphosphate. GTP + S-Adenosyl-L-methionine + Reduced acceptor <=> (8S)-3',8-Cyclo-7,8-dihydroguanosine 5'-triphosphate + 5'-Deoxyadenosine + L-Methionine + Acceptor (R09394, EC 4.1.99.22). Catalysed by GTP 3',8-cyclase: moaA (NIES2134_111860).
2) (8S)-3',8-Cyclo-7,8-dihydroguanosine 5'-triphosphate <=> Precursor Z. (8S)-3',8-Cyclo-7,8-dihydroguanosine 5'-triphosphate + H2O <=> Precursor Z + Diphosphate (R11372, EC 4.6.1.17). Catalysed by cyclic pyranopterin monophosphate synthase: moaC (NIES2134_111870).
3) Precursor Z <=> Molybdopterin. Precursor Z + 2 Thiocarboxy-[sulfur-carrier protein] <=> Molybdopterin + 2 Sulfur-carrier protein (R09395, EC 2.8.1.12). Catalysed by molybdopterin synthase catalytic subunit: moaE (NIES2134_111890).
4) Molybdopterin <=> Adenylated molybdopterin. Reaction R09726. No gene is listed for this step.
5) Adenylated molybdopterin <=> Molybdoenzyme molybdenum cofactor. Adenylated molybdopterin + Molybdate <=> Molybdoenzyme molybdenum cofactor + AMP + H2O (R09735, EC 2.10.1.1). Catalysed by molybdopterin molybdotransferase: moeA (NIES2134_111850).

[Reaction sequence 56 (genes listed for only part of it)]
1) AMP <=> IMP. Reaction R00181. No gene is listed for this step.
2) IMP <=> Inosine. IMP + H2O <=> Inosine + Orthophosphate (R01126, EC 3.1.3.5). Catalysed by 5'-nucleotidase: NIES2134_112850; 5'/3'-nucleotidase: NIES2134_117090.
3) From the substrate of step 1: AMP <=> Adenosine. AMP + H2O <=> Adenosine + Orthophosphate (R00183, EC 3.1.3.5). Catalysed by 5'-nucleotidase: NIES2134_112850; 5'/3'-nucleotidase: NIES2134_117090.
4) Adenosine <=> Inosine. Adenosine + H2O <=> Inosine + Ammonia (R01560, EC 3.5.4.4). Catalysed by adenosine deaminase: NIES2134_113730; purine-nucleoside/S-methyl-5'-thioadenosine phosphorylase / adenosine deaminase: NIES2134_122320.
5) Inosine <=> Hypoxanthine. Inosine + Orthophosphate <=> Hypoxanthine + alpha-D-Ribose 1-phosphate (R01863, EC 2.4.2.1). Catalysed by purine-nucleoside/S-methyl-5'-thioadenosine phosphorylase / adenosine deaminase: NIES2134_122320.
6) Hypoxanthine <=> Xanthine. Reaction R01768 or R01769. No gene is listed for this step.
7) Xanthine <=> Urate. Reaction R02103 or R02107. No gene is listed for this step.

[Reaction sequence 57]
1) Chorismate <=> Prephenate (R01715, EC 5.4.99.5). Catalysed by chorismate mutase: aroH (NIES2134_117270).
2) Prephenate <=> Phenylpyruvate. Prephenate <=> Phenylpyruvate + H2O + CO2 (R01373, EC 4.2.1.51). Catalysed by prephenate dehydratase: NIES2134_120300.
3) Phenylpyruvate <=> L-Phenylalanine. L-Phenylalanine + 2-Oxoglutarate <=> Phenylpyruvate + L-Glutamate (R00694, EC 2.6.1.1, 2.6.1.9). Catalysed by aspartate aminotransferase: aspC (NIES2134_103470); histidinol-phosphate aminotransferase: NIES2134_100940.

[Reaction sequence 58 (genes listed for only part of it)]
1) Sedoheptulose 7-phosphate <=> D-glycero-beta-D-manno-Heptose 7-phosphate. Reaction R05645. No gene is listed for this step.
2) D-glycero-beta-D-manno-Heptose 7-phosphate <=> D-glycero-beta-D-manno-Heptose 1,7-bisphosphate. ATP + D-glycero-beta-D-manno-Heptose 7-phosphate <=> ADP + D-glycero-beta-D-manno-Heptose 1,7-bisphosphate (R05646, EC 2.7.1.167). Catalysed by D-glycero-beta-D-manno-heptose-7-phosphate kinase: NIES2134_116940.
3) D-glycero-beta-D-manno-Heptose 1,7-bisphosphate <=> D-glycero-beta-D-manno-Heptose 1-phosphate. D-glycero-beta-D-manno-Heptose 1,7-bisphosphate + H2O <=> D-glycero-beta-D-manno-Heptose 1-phosphate + Orthophosphate (R05647, EC 3.1.3.82). Catalysed by D-glycero-D-manno-heptose 1,7-bisphosphate phosphatase: NIES2134_120570.
4) D-glycero-beta-D-manno-Heptose 1-phosphate <=> ADP-D-glycero-beta-D-manno-heptose. ATP + D-glycero-beta-D-manno-Heptose 1-phosphate <=> Diphosphate + ADP-D-glycero-beta-D-manno-heptose (R05644, EC 2.7.7.70). Catalysed by D-glycero-beta-D-manno-heptose 1-phosphate adenylyltransferase: NIES2134_115390.
5) ADP-D-glycero-beta-D-manno-heptose <=> ADP-L-glycero-beta-D-manno-heptose. Reaction R05176. No gene is listed for this step.

[Reaction sequence 59 (genes listed for only part of it)]
1) Tetrahydrofolate <=> 5,10-Methylenetetrahydrofolate. 5,10-Methylenetetrahydrofolate + Glycine + H2O <=> Tetrahydrofolate + L-Serine (R00945, EC 2.1.2.1). Catalysed by glycine hydroxymethyltransferase: gylA (NIES2134_120510).
2) 5,10-Methylenetetrahydrofolate <=> 5,10-Methenyltetrahydrofolate. 5,10-Methylenetetrahydrofolate + NADP+ <=> 5,10-Methenyltetrahydrofolate + NADPH (R01220, EC 1.5.1.5). Catalysed by methylenetetrahydrofolate dehydrogenase (NADP+) / methenyltetrahydrofolate cyclohydrolase: folD (NIES2134_100210).
3) 5,10-Methenyltetrahydrofolate <=> 10-Formyltetrahydrofolate. 5,10-Methenyltetrahydrofolate + H2O <=> 10-Formyltetrahydrofolate + H+ (R01655, EC 3.5.4.9). Catalysed by methylenetetrahydrofolate dehydrogenase (NADP+) / methenyltetrahydrofolate cyclohydrolase: folD.
4) 10-Formyltetrahydrofolate <=> Tetrahydrofolate. Reaction R00943. No gene is listed for this step.

[Reaction sequence 60 (genes listed for only part of it)]
1) L-Valine <=> 3-Methyl-2-oxobutanoic acid. Reaction R01214 (NIES2134_101940, NIES2134_122650), as in step 5 of reaction sequence 4.
2) 3-Methyl-2-oxobutanoic acid <=> 2-Dehydropantoate. 5,10-Methylenetetrahydrofolate + 3-Methyl-2-oxobutanoic acid + H2O <=> Tetrahydrofolate + 2-Dehydropantoate (R01226, EC 2.1.2.11). Catalysed by 3-methyl-2-oxobutanoate hydroxymethyltransferase: panB (NIES2134_100960).
3) 2-Dehydropantoate <=> (R)-Pantoate. Reaction R02472. No gene is listed for this step.
4) New starting compound: L-Aspartate <=> beta-Alanine. Reaction R00489. No gene is listed for this step.
5) (R)-Pantoate + beta-Alanine <=> Pantothenate. ATP + (R)-Pantoate + beta-Alanine <=> AMP + Diphosphate + Pantothenate (R02473, EC 6.3.2.1). Catalysed by pantoate ligase / CMP/dCMP kinase: panC (NIES2134_101140).

[Reaction sequence 61 (genes listed for only part of it)]
1) Pyruvate <=> (R)-2-Methylmalate. Reaction R07399. No gene is listed for this step.
2) (R)-2-Methylmalate <=> 2-Methylmaleate. (R)-2-Methylmalate <=> 2-Methylmaleate + H2O (R03896, EC 4.2.1.35). Catalysed by 3-isopropylmalate/(R)-2-methylmalate dehydratase large subunit: leuC; 3-isopropylmalate/(R)-2-methylmalate dehydratase small subunit: NIES2134_113740.
3) 2-Methylmaleate <=> D-erythro-3-Methylmalate. 2-Methylmaleate + H2O <=> D-erythro-3-Methylmalate (R03898, EC 4.2.1.35). Catalysed by 3-isopropylmalate/(R)-2-methylmalate dehydratase large subunit: leuC; 3-isopropylmalate/(R)-2-methylmalate dehydratase small subunit: NIES2134_113740.
4) D-erythro-3-Methylmalate <=> 2-Oxobutanoate. 2-Oxobutanoate + CO2 + NADH + H+ <=> D-erythro-3-Methylmalate + NAD+ (R00994, EC 1.1.1.85). Catalysed by 3-isopropylmalate dehydrogenase: leuB.

[Reaction sequence 62 (genes listed for only part of it)]
1) L-Methionine <=> S-Adenosyl-L-methionine. Orthophosphate + Diphosphate + S-Adenosyl-L-methionine <=> ATP + L-Methionine + H2O (R00177, EC 2.5.1.6). Catalysed by S-adenosylmethionine synthetase: NIES2134_109330.
2) S-Adenosyl-L-methionine <=> S-Adenosyl-L-homocysteine. Reaction R04858. No gene is listed for this step.
3) S-Adenosyl-L-homocysteine <=> L-Homocysteine. S-Adenosyl-L-homocysteine + H2O <=> Adenosine + L-Homocysteine (R00192, EC 3.13.2.1). Catalysed by adenosylhomocysteinase: NIES2134_107620.
4) L-Serine + L-Homocysteine <=> L-Cystathionine. Reaction R01290. No gene is listed for this step.

[Reaction sequence 63]
1) Starch <=> D-Glucose 1-phosphate. Starch + Orthophosphate <=> Amylose + D-Glucose 1-phosphate (R02111, EC 2.4.1.1). Catalysed by glycogen phosphorylase: NIES2134_102500, NIES2134_123040; 4-alpha-glucanotransferase: NIES2134_123650.
2) D-Glucose 1-phosphate <=> D-Glucose 6-phosphate (R08639, EC 5.4.2.2). Catalysed by phosphoglucomutase: NIES2134_119040.

[Reaction sequence 64 (genes listed for only part of it)]
1) GMP <=> Guanosine. GMP + H2O <=> Guanosine + Orthophosphate (R01227, EC 3.1.3.5). Catalysed by 5'-nucleotidase: NIES2134_112850; 5'/3'-nucleotidase: NIES2134_117090.
2) Guanosine <=> Guanine. Guanosine + Orthophosphate <=> Guanine + alpha-D-Ribose 1-phosphate (R02147, EC 2.4.2.1). Catalysed by purine-nucleoside/S-methyl-5'-thioadenosine phosphorylase / adenosine deaminase: NIES2134_122320.
3) Guanine <=> Xanthine. Reaction R01676. No gene is listed for this step.
4) Xanthine <=> Urate. Reaction R02103 or R02107. No gene is listed for this step.

[Reaction sequence 65 (genes listed for only part of it)]
1) UDP-N-acetyl-alpha-D-glucosamine <=> UDP-N-acetyl-2-amino-2-deoxy-D-glucuronate. UDP-N-acetyl-alpha-D-glucosamine + 2 NAD+ + H2O <=> UDP-N-acetyl-2-amino-2-deoxy-D-glucuronate + 2 NADH + 2 H+ (R00421, EC 1.1.1.136). Catalysed by UDP-N-acetyl-D-glucosamine/UDP-N-acetyl-D-galactosamine dehydrogenase: NIES2134_113390.
2) UDP-N-acetyl-2-amino-2-deoxy-D-glucuronate <=> UDP-N-acetyl-D-galactosaminuronic acid. Reaction R08706. No gene is listed for this step.
3) From the substrate of step 1: UDP-N-acetyl-alpha-D-glucosamine <=> UDP-N-acetyl-D-galactosamine. Reaction R00418. No gene is listed for this step.
4) UDP-N-acetyl-D-galactosamine <=> UDP-N-acetyl-D-galactosaminuronic acid. UDP-N-acetyl-D-galactosamine + 2 NAD+ + H2O <=> UDP-N-acetyl-D-galactosaminuronic acid + 2 NADH + 2 H+ (R06894, EC 1.1.1.-). Catalysed by UDP-N-acetyl-D-glucosamine/UDP-N-acetyl-D-galactosamine dehydrogenase: NIES2134_113390.

[Further reactions]
* trans,trans-Farnesyl diphosphate <=> Presqualene diphosphate. 2 trans,trans-Farnesyl diphosphate <=> Diphosphate + Presqualene diphosphate (R00702, EC 2.5.1.21). Catalysed by farnesyl-diphosphate farnesyltransferase: NIES2134_106440.
* Presqualene diphosphate <=> Squalene. Presqualene diphosphate + NADPH + H+ <=> Diphosphate + Squalene + NADP+ (R02872, EC 2.5.1.21). Catalysed by farnesyl-diphosphate farnesyltransferase: NIES2134_106440.
* Acetaldehyde <=> Acetyl-CoA. Acetaldehyde + CoA + NAD+ <=> Acetyl-CoA + NADH + H+ (R00228, EC 1.2.1.10). Catalysed by acetaldehyde dehydrogenase / alcohol dehydrogenase: NIES2134_105070.
* Pyruvate <=> Phosphoenolpyruvate. ATP + Pyruvate + H2O <=> AMP + Phosphoenolpyruvate + Orthophosphate (R00199, EC 2.7.9.2). Catalysed by pyruvate, water dikinase: NIES2134_102640, NIES2134_108450.
* Phosphoenolpyruvate <=> Oxaloacetate. Orthophosphate + Oxaloacetate <=> H2O + Phosphoenolpyruvate + CO2 (R00345, EC 4.1.1.31). Catalysed by phosphoenolpyruvate carboxylase: ppc (NIES2134_118420).
* 5'-Methylthioadenosine <=> S-Methyl-5-thio-D-ribose 1-phosphate. 5'-Methylthioadenosine + Orthophosphate <=> Adenine + S-Methyl-5-thio-D-ribose 1-phosphate (R01402, EC 2.4.2.28). Catalysed by 5'-methylthioadenosine phosphorylase: NIES2134_112760; purine-nucleoside/S-methyl-5'-thioadenosine phosphorylase / adenosine deaminase: NIES2134_122320.
* S-Methyl-5-thio-D-ribose 1-phosphate <=> S-Methyl-5-thio-D-ribulose 1-phosphate (R04420, EC 5.3.1.23). Catalysed by methylthioribose-1-phosphate isomerase: NIES2134_106800.
* 2-Methyl-6-phytylquinol <=> 2,3-Dimethyl-5-phytylquinol. 2-Methyl-6-phytylquinol + S-Adenosyl-L-methionine <=> 2,3-Dimethyl-5-phytylquinol + S-Adenosyl-L-homocysteine (R07501, EC 2.1.1.295). Catalysed by MPBQ/MSBQ methyltransferase: NIES2134_116440.
* 6-Geranylgeranyl-2-methylbenzene-1,4-diol <=> 6-Geranylgeranyl-2,3-dimethylbenzene-1,4-diol. S-Adenosyl-L-methionine + 6-Geranylgeranyl-2-methylbenzene-1,4-diol <=> S-Adenosyl-L-homocysteine + 6-Geranylgeranyl-2,3-dimethylbenzene-1,4-diol (R10710, EC 2.1.1.295). Catalysed by MPBQ/MSBQ methyltransferase: NIES2134_116440.
* trans-Anhydromevalonate 5-phosphate <=> Isopentenyl phosphate. trans-Anhydromevalonate 5-phosphate <=> Isopentenyl phosphate + CO2 (R12895, EC 4.1.1.126). Catalysed by flavin prenyltransferase: ubiX (NIES2134_107180).
* Dolichyl phosphate D-mannose + [Protein]-L-serine <=> (Man)1 (Ser/Thr)1. Dolichyl phosphate D-mannose + [Protein]-L-serine <=> Dolichyl phosphate + G13027 (R07620, EC 2.4.1.109). Catalysed by dolichyl-phosphate-mannose-protein mannosyltransferase: NIES2134_101280.
* 5-Oxopentanoate <=> Glutarate. 5-Oxopentanoate + NAD+ + H2O <=> Glutarate + NADH + H+ (R02401, EC 1.2.1.20). Catalysed by succinate-semialdehyde dehydrogenase / glutarate-semialdehyde dehydrogenase: NIES2134_105030.
* UDP-N-acetyl-alpha-D-glucosamine <=> UDP-3-O-(3-hydroxytetradecanoyl)-N-acetylglucosamine. (3R)-3-Hydroxytetradecanoyl-[acyl-carrier protein] + UDP-N-acetyl-alpha-D-glucosamine <=> Acyl-carrier protein + UDP-3-O-(3-hydroxytetradecanoyl)-N-acetylglucosamine (R04567, EC 2.3.1.129). Catalysed by UDP-N-acetylglucosamine acyltransferase: NIES2134_117150, NIES2134_121460.
* UDP-3-O-(3-hydroxytetradecanoyl)-N-acetylglucosamine <=> UDP-3-O-(3-hydroxytetradecanoyl)-D-glucosamine. UDP-3-O-(3-hydroxytetradecanoyl)-N-acetylglucosamine + H2O <=> UDP-3-O-(3-hydroxytetradecanoyl)-D-glucosamine + Acetate (R04587, EC 3.5.1.108). Catalysed by UDP-3-O-[3-hydroxymyristoyl] N-acetylglucosamine deacetylase: NIES2134_117130.
* UDP-3-O-(3-hydroxytetradecanoyl)-D-glucosamine <=> UDP-2,3-bis(3-hydroxytetradecanoyl)glucosamine. UDP-3-O-(3-hydroxytetradecanoyl)-D-glucosamine + (3R)-3-Hydroxytetradecanoyl-[acyl-carrier protein] <=> UDP-2,3-bis(3-hydroxytetradecanoyl)glucosamine + Acyl-carrier protein (R04550, EC 2.3.1.191). Catalysed by UDP-3-O-[3-hydroxymyristoyl] glucosamine N-acyltransferase: NIES2134_103840.
* UDP-2,3-bis(3-hydroxytetradecanoyl)glucosamine + Lipid X <=> Lipid A disaccharide. UDP-2,3-bis(3-hydroxytetradecanoyl)glucosamine + Lipid X <=> UDP + Lipid A disaccharide (R04606, EC 2.4.1.182). Catalysed by lipid-A-disaccharide synthase: NIES2134_100450.
* D-Ribulose 1,5-bisphosphate <=> 2-Phosphoglycolate + 3-Phospho-D-glycerate. D-Ribulose 1,5-bisphosphate + Oxygen <=> 3-Phospho-D-glycerate + 2-Phosphoglycolate (R03140, EC 4.1.1.39). Catalysed by ribulose-bisphosphate carboxylase large chain: rbcL; ribulose-bisphosphate carboxylase small chain: rbcS.
* 2-Phosphoglycolate <=> Glycolate. 2-Phosphoglycolate + H2O <=> Glycolate + Orthophosphate (R01334, EC 3.1.3.18). Catalysed by phosphoglycolate phosphatase: NIES2134_101860.
* Glycolate + Oxygen <=> Glyoxylate + Hydrogen peroxide (R00475, EC 1.1.3.15). Catalysed by glycolate dehydrogenase FAD-linked subunit: glcD (NIES2134_115060); glycolate dehydrogenase FAD-binding subunit: glcE (NIES2134_115800); glycolate dehydrogenase iron-sulfur subunit: NIES2134_115790.
* Chorismate <=> 4-Hydroxybenzoate. 4-Hydroxybenzoate + Pyruvate <=> Chorismate (R01302, EC 4.1.3.40). Catalysed by chorismate lyase: ycf21 (NIES2134_114790).
* 4-Hydroxybenzoate + all-trans-Polyprenyl diphosphate <=> 4-Hydroxy-3-polyprenylbenzoate. all-trans-Polyprenyl diphosphate + 4-Hydroxybenzoate <=> 4-Hydroxy-3-polyprenylbenzoate + Diphosphate (R05000, EC 2.5.1.39). Catalysed by 4-hydroxybenzoate polyprenyltransferase: ubiA (NIES2134_119580).
* 4-Hydroxy-3-polyprenylbenzoate <=> 2-Polyprenylphenol. 2-Polyprenylphenol + CO2 <=> 4-Hydroxy-3-polyprenylbenzoate (R04985, EC 4.1.1.98). Catalysed by 4-hydroxy-3-polyprenylbenzoate decarboxylase: NIES2134_121470; flavin prenyltransferase: ubiX.
* 2-Polyprenyl-6-methoxyphenol <=> 2-Methoxy-6-all-trans-polyprenyl-1,4-benzoquinol. 2-Polyprenyl-6-methoxyphenol + Oxygen <=> 2-Methoxy-6-all-trans-polyprenyl-1,4-benzoquinol + H2O (R12658, EC 1.14.13.-). Catalysed by 2-octaprenyl-6-methoxyphenol hydroxylase: NIES2134_122140.
* Xylitol <=> D-Xylulose. Xylitol + NAD+ <=> D-Xylulose + NADH + H+ (R01896, EC 1.1.1.14). Catalysed by L-iditol 2-dehydrogenase: NIES2134_109470, NIES2134_111120.
* N-Succinyl-2-L-amino-6-oxoheptanedioate <=> N-Succinyl-LL-2,6-diaminoheptanedioate. N-Succinyl-LL-2,6-diaminoheptanedioate + 2-Oxoglutarate <=> N-Succinyl-2-L-amino-6-oxoheptanedioate + L-Glutamate (R04475, EC 2.6.1.17). Catalysed by acetylornithine/N-succinyldiaminopimelate aminotransferase: argD.
* (Z)-But-2-ene-1,2,3-tricarboxylate <=> (2S,3R)-3-Hydroxybutane-1,2,3-tricarboxylate. (2S,3R)-3-Hydroxybutane-1,2,3-tricarboxylate <=> (Z)-But-2-ene-1,2,3-tricarboxylate + H2O (R04425, EC 4.2.1.99). Catalysed by aconitate hydratase 2 / 2-methylisocitrate dehydratase: NIES2134_105430.
* L-Leucine <=> 4-Methyl-2-oxopentanoate. L-Leucine + 2-Oxoglutarate <=> 4-Methyl-2-oxopentanoate + L-Glutamate (R01090, EC 2.6.1.42). Catalysed by branched-chain amino acid aminotransferase: NIES2134_101940, NIES2134_122650.
* Oxaloacetate <=> L-Aspartate. L-Aspartate + 2-Oxoglutarate <=> Oxaloacetate + L-Glutamate (R00355, EC 2.6.1.1). Catalysed by aspartate aminotransferase: aspC.
* Anthraniloyl-CoA <=> 2-Methylquinolin-4-ol. Anthraniloyl-CoA + 2 Malonyl-CoA <=> 2-Methylquinolin-4-ol + 3 CO2 + 3 CoA (R12049, EC 2.3.1.-). Catalysed by acyl carrier protein: acp (NIES2134_117970).
* Indoleglycerol phosphate <=> Indole. Indoleglycerol phosphate <=> Indole + D-Glyceraldehyde 3-phosphate (R02340, EC 4.2.1.20). Catalysed by tryptophan synthase alpha chain: trpA; tryptophan synthase beta chain: trpB.
* Acetate <=> Acetyl phosphate. ATP + Acetate <=> ADP + Acetyl phosphate (R00315, EC 2.7.2.1). Catalysed by acetate kinase: NIES2134_124800.
* Acetate <=> Acetyl-CoA. ATP + Acetate + CoA <=> AMP + Diphosphate + Acetyl-CoA (R00235, EC 6.2.1.1). Catalysed by acetyl-CoA synthetase: NIES2134_110330.
* 5,10-Methylenetetrahydrofolate <=> 5-Methyltetrahydrofolate. 5-Methyltetrahydrofolate + NAD+ <=> 5,10-Methylenetetrahydrofolate + NADH + H+ (R07168, EC 1.5.1.54). Catalysed by methylenetetrahydrofolate reductase (NADH): NIES2134_116920.
* 3-Amino-2-oxopropyl phosphate <=> Pyridoxine phosphate. 3-Amino-2-oxopropyl phosphate + 1-Deoxy-D-xylulose 5-phosphate <=> Pyridoxine phosphate + Orthophosphate + 2 H2O (R05838, EC 2.6.99.2). Catalysed by pyridoxine 5-phosphate synthase: pdxJ (NIES2134_110810).
* Pyridoxine phosphate <=> Pyridoxal phosphate. Pyridoxine phosphate + Oxygen <=> Hydrogen peroxide + Pyridoxal phosphate (R00278, EC 1.4.3.5). Catalysed by pyridoxamine 5'-phosphate oxidase: pdxH (NIES2134_100550).
* 2-Dehydro-3-deoxy-6-phospho-D-gluconate <=> D-Glyceraldehyde 3-phosphate + Pyruvate (R05605, EC 4.1.2.14). Catalysed by 2-dehydro-3-deoxyphosphogluconate aldolase / (4S)-4-hydroxy-2-oxoglutarate aldolase: NIES2134_118590.
* Thiamin monophosphate <=> Thiamine. Thiamin monophosphate + H2O <=> Thiamine + Orthophosphate (R02135, EC 3.1.3.100). Catalysed by ribosome biogenesis GTPase / thiamine phosphate phosphatase: NIES2134_109240.
* 5-Amino-6-(1-D-ribitylamino)uracil <=> 5-Amino-5-(4-hydroxybenzyl)-6-(D-ribitylimino)-5,6-dihydrouracil. 5-Amino-6-(1-D-ribitylamino)uracil + L-Tyrosine + S-Adenosyl-L-methionine <=> 5-Amino-5-(4-hydroxybenzyl)-6-(D-ribitylimino)-5,6-dihydrouracil + Iminoglycine + L-Methionine + 5'-Deoxyadenosine (R12161, EC 2.5.1.147). Catalysed by 5-amino-6-(D-ribitylamino)uracil---L-tyrosine 4-hydroxyphenyl transferase: NIES2134_115350.
* 5-Amino-5-(4-hydroxybenzyl)-6-(D-ribitylimino)-5,6-dihydrouracil <=> 7,8-Didemethyl-8-hydroxy-5-deazariboflavin. 5-Amino-5-(4-hydroxybenzyl)-6-(D-ribitylimino)-5,6-dihydrouracil + S-Adenosyl-L-methionine <=> 7,8-Didemethyl-8-hydroxy-5-deazariboflavin + Ammonia + L-Methionine + 5'-Deoxyadenosine (R12162, EC 4.3.1.32). Catalysed by 7,8-didemethyl-8-hydroxy-5-deazariboflavin synthase: NIES2134_114290.
* 7,8-Dihydroneopterin 3'-triphosphate <=> 6-Pyruvoyltetrahydropterin. 7,8-Dihydroneopterin 3'-triphosphate <=> 6-Pyruvoyltetrahydropterin + Triphosphate (R04286, EC 4.2.3.12). Catalysed by 6-pyruvoyltetrahydropterin/6-carboxytetrahydropterin synthase: NIES2134_106450.
* dTMP <=> dTDP. ATP + dTMP <=> ADP + dTDP (R02094, EC 2.7.4.9). Catalysed by dTMP kinase: NIES2134_122770.
* dTDP <=> dTTP. ATP + dTDP <=> ADP + dTTP (R02093, EC 2.7.4.6). Catalysed by nucleoside-diphosphate kinase: NIES2134_101070.
* (2R)-O-Phospho-3-sulfolactate <=> (2R)-3-Sulfolactate. (2R)-O-Phospho-3-sulfolactate + H2O <=> (2R)-3-Sulfolactate + Orthophosphate (R05789, EC 3.1.3.71). Catalysed by 2-phosphosulfolactate phosphatase: NIES2134_119590.
* L-Tyrosine <=> 3-(4-Hydroxyphenyl)pyruvate. L-Tyrosine + 2-Oxoglutarate <=> 3-(4-Hydroxyphenyl)pyruvate + L-Glutamate (R00734, EC 2.6.1.1, 2.6.1.9). Catalysed by aspartate aminotransferase: aspC; histidinol-phosphate aminotransferase: NIES2134_100940.
* 8-Amino-7-(carboxyamino)nonanoate <=> Dethiobiotin. 8-Amino-7-(carboxyamino)nonanoate + ATP <=> Dethiobiotin + ADP + Orthophosphate (R12934, EC 6.3.3.3). Catalysed by dethiobiotin synthetase: NIES2134_104890.
* L-Histidine <=> Hercynine. L-Histidine + 3 S-Adenosyl-L-methionine + H+ <=> Hercynine + 3 S-Adenosyl-L-homocysteine (R01169, EC 2.1.1.44). Catalysed by L-histidine Nalpha-methyltransferase: NIES2134_106700.
* UDP-2-acetamido-3-amino-2,3-dideoxy-alpha-D-glucuronate <=> UDP-2,3-diacetamido-2,3-dideoxy-alpha-D-glucuronate. Acetyl-CoA + UDP-2-acetamido-3-amino-2,3-dideoxy-alpha-D-glucuronate <=> CoA + UDP-2,3-diacetamido-2,3-dideoxy-alpha-D-glucuronate (R10100, EC 2.3.1.201). Catalysed by UDP-2-acetamido-3-amino-2,3-dideoxy-glucuronate N-acetyltransferase: NIES2134_112090.
* Decaprenol phosphate + UDP-N-acetyl-D-glucosamine <=> GlcNAc-pyrophosphoryldecaprenol. UDP-N-acetyl-D-glucosamine + Decaprenol phosphate <=> UMP + GlcNAc-pyrophosphoryldecaprenol (R12075, EC 2.7.8.35). Catalysed by UDP-GlcNAc:undecaprenyl-phosphate/decaprenyl-phosphate GlcNAc-1-phosphate transferase: NIES2134_120520.
* 1D-myo-Inositol 3-phosphate <=> myo-Inositol. 1D-myo-Inositol 3-phosphate + H2O <=> myo-Inositol + Orthophosphate (R01187, EC 3.1.3.25). Catalysed by myo-inositol-1(or 4)-monophosphatase: NIES2134_115720, NIES2134_120440.
* L-Arginine <=> Agmatine. L-Arginine <=> Agmatine + CO2 (R00566, EC 4.1.1.19). Catalysed by arginine decarboxylase: NIES2134_117310.
* UDP-alpha-D-galactose <=> UDP-glucose. UDP-glucose <=> UDP-alpha-D-galactose (R00291, EC 5.1.3.2). Catalysed by UDP-glucose 4-epimerase: NIES2134_121270.
* 1-Acyl-sn-glycerol 3-phosphate <=> Phosphatidate. Phosphatidate + CoA <=> 1-Acyl-sn-glycerol 3-phosphate + Acyl-CoA (R02241, EC 2.3.1.51). Catalysed by 1-acyl-sn-glycerol-3-phosphate acyltransferase: NIES2134_103740, NIES2134_105050.
* (S)-1-Pyrroline-5-carboxylate <=> L-Proline. L-Proline + NAD+ <=> (S)-1-Pyrroline-5-carboxylate + NADH + H+ (R01248, EC 1.5.1.2). Catalysed by pyrroline-5-carboxylate reductase: proC.
* 4-Amino-5-hydroxymethyl-2-methylpyrimidine diphosphate + 4-Methyl-5-(2-phosphooxyethyl)thiazole <=> Thiamin monophosphate. 4-Amino-5-hydroxymethyl-2-methylpyrimidine diphosphate + 4-Methyl-5-(2-phosphooxyethyl)thiazole <=> Diphosphate + Thiamin monophosphate (R03223, EC 2.5.1.3). Catalysed by thiamine-phosphate pyrophosphorylase: thiE.
* D-glycero-alpha-D-manno-Heptose 1,7-bisphosphate <=> D-glycero-alpha-D-manno-Heptose 1-phosphate. D-glycero-alpha-D-manno-Heptose 1,7-bisphosphate + H2O <=> D-glycero-alpha-D-manno-Heptose 1-phosphate + Orthophosphate (R09771, EC 3.1.3.83). Catalysed by D-glycero-D-manno-heptose 1,7-bisphosphate phosphatase: NIES2134_120570.
* 1,6-Anhydro-N-acetyl-beta-muramate <=> N-Acetylmuramic acid 6-phosphate. ATP + 1,6-Anhydro-N-acetyl-beta-muramate + H2O <=> ADP + N-Acetylmuramic acid 6-phosphate (R12755, EC 2.7.1.170). Catalysed by anhydro-N-acetylmuramic acid kinase: NIES2134_107560.
* 3-Phospho-D-glycerate <=> 3-Phosphonooxypyruvate. 3-Phospho-D-glycerate + NAD+ <=> 3-Phosphonooxypyruvate + NADH + H+ (R01513, EC 1.1.1.95). Catalysed by D-3-phosphoglycerate dehydrogenase / 2-oxoglutarate reductase: serA (NIES2134_100490).
* Succinate semialdehyde <=> Succinate. Succinate semialdehyde + NAD+ + H2O <=> Succinate + NADH + H+ (R00713, EC 1.2.1.16). Catalysed by succinate-semialdehyde dehydrogenase / glutarate-semialdehyde dehydrogenase: NIES2134_105030.
* Succinate semialdehyde <=> Succinate. Succinate semialdehyde + NADP+ + H2O <=> Succinate + NADPH + H+ (R00714, EC 1.2.1.16, 1.2.1.79). Catalysed by succinate-semialdehyde dehydrogenase / glutarate-semialdehyde dehydrogenase: NIES2134_105030.
* L-Arogenate <=> L-Tyrosine. L-Arogenate + NADP+ <=> L-Tyrosine + CO2 + NADPH + H+ (R00733, EC 1.3.1.78). Catalysed by arogenate dehydrogenase (NADP+): tyrA (NIES2134_101300).
* alpha-D-Glucose 6-phosphate <=> D-Glucose 1-phosphate. D-Glucose 1-phosphate <=> alpha-D-Glucose 6-phosphate (R00959, EC 5.4.2.2). Catalysed by phosphoglucomutase: NIES2134_119040.
* Phosphatidate <=> CDP-diacylglycerol. CTP + Phosphatidate <=> Diphosphate + CDP-diacylglycerol (R01799, EC 2.7.7.41). Catalysed by phosphatidate cytidylyltransferase: cdsA (NIES2134_120320).
* L-Arogenate <=> L-Phenylalanine. L-Arogenate <=> L-Phenylalanine + H2O + CO2 (R00691, EC 4.2.1.51). Catalysed by prephenate dehydratase: NIES2134_120300.
* UDP-glucuronate <=> UDP-D-xylose. UDP-glucuronate <=> UDP-D-xylose + CO2 (R01384, EC 4.1.1.35). Catalysed by UDP-glucuronate decarboxylase: rfbB_1 (NIES2134_105720).
* UDP-glucose <=> UDP-6-sulfoquinovose. UDP-glucose + Sulfite <=> UDP-6-sulfoquinovose + H2O (R05775, EC 3.13.1.1). Catalysed by UDP-sulfoquinovose synthase: NIES2134_125000.
* N-Acylsphingosine <=> Glucosylceramide. UDP-glucose + N-Acylsphingosine <=> UDP + Glucosylceramide (R01497, EC 2.4.1.80). Catalysed by ceramide glucosyltransferase: NIES2134_103510.
* gamma-L-Glutamyl-L-cysteine <=> Glutathione. ATP + gamma-L-Glutamyl-L-cysteine + Glycine <=> ADP + Orthophosphate + Glutathione (R00497, EC 6.3.2.3). Catalysed by glutathione synthase: gshB (NIES2134_110120).
* 2-Methyl-6-solanyl-1,4-benzoquinol <=> Plastoquinol-9. S-Adenosyl-L-methionine + 2-Methyl-6-solanyl-1,4-benzoquinol <=> S-Adenosyl-L-homocysteine + Plastoquinol-9 (R10709, EC 2.1.1.295). Catalysed by MPBQ/MSBQ methyltransferase: NIES2134_116440.
* UDP-N-acetyl-alpha-D-glucosamine <=> UDP-N-acetyl-D-mannosamine (R00420, EC 5.1.3.14). Catalysed by UDP-N-acetylglucosamine 2-epimerase (non-hydrolysing): NIES2134_122620.
* Hexadecanoic acid <=> Palmitoyl-CoA. ATP + Hexadecanoic acid + CoA <=> AMP + Palmitoyl-CoA + Diphosphate (R01280, EC 6.2.1.3). Catalysed by long-chain-fatty-acid---CoA ligase: NIES2134_112550.

The pathway described above: Metabolic pathways - Thermostichus vulcanus
KEGG pathway tvn01100
